ptrich_4.1_plastid_Thylakoid_Reconstruction_ComplexFix_070224 (samseaver/RNASeq_Enzyme_Abundance): Starch and sucrose metabolism
Organism: an organism or community that the file does not name
3 reactions and 12 genes.
The model file names no subsystems; reactions are grouped by the subsystem or pathway that their identifiers have in BiGG, VMH, KEGG or MetaCyc, so a group may be only a fragment of its pathway.

reaction | equation | compartment | EC | gene rule | PMID
rxn15069_d0: R06088 | Sucrose + H2O <=> ALPHA-D-GLUCOSE + FRUCTOSE | d0 | 3.2.1.20, 3.2.1.26, 3.2.1.48 | Potri.004G186500 | -
rxn15435_d0: ATP:D-fructose 6-phosphotransferase | ATP + FRUCTOSE <=> ADP + H+ + 6-O-phosphonato-beta-D-fructofuranose | d0 | 2.7.1.1, 2.7.1.4 | Potri.017G126300 or Potri.004G089300 | -
rxn01007_d0: UDP-D-glucuronate carboxy-lyase | UDPglucuronate + H+ => UDP-xylose + CO2 | d0 | 4.1.1.35 | Potri.001G237200 or Potri.010G207200 or Potri.006G214000 or Potri.002G204400 or Potri.009G150600 or Potri.008G053100 or Potri.014G129200 or Potri.016G080500 or Potri.004G189900 | -